One subsystem of GCF_017165195.1 (allons42/eBiota), a genome-scale metabolic model of an organism or community that the file does not name: 8 reactions and 11 genes.
The model file names no subsystems; reactions are grouped by the subsystem or pathway that their identifiers have in BiGG, VMH, KEGG or MetaCyc, so a group may be only a fragment of its pathway.

- FADH2 + O2 + 4-Hydroxyphenylacetate → FAD + H2O + 3-4-Dihydroxyphenylacetate in the cytosol. 4 hydroxyphenylacetate 3 monooxygenase FADH2 (EC 1.14.14.9), encoded by WP_206380523.1.
- O2 + 3-4-Dihydroxyphenylacetate → H+ + 2-Hydroxy-5-carboxymethylmuconate-Semialdehyde in the cytosol. 3 4 dihydroxyphenylacetate 2 3 dioxygenase (EC 1.13.11.15), encoded by WP_206381242.1.
- H2O + NAD+ + 2-Hydroxy-5-carboxymethylmuconate-Semialdehyde → 2 H+ + NADH + 5-Carboxymethyl-2-hydroxymuconate in the cytosol. 4 carboxy 2 hydroxymuconate 6 semialdehyde dehydrogenase (EC 1.2.1.60), encoded by WP_206381243.1.
- 5-Carboxymethyl-2-hydroxymuconate → 5-Carboxy-2-oxohept-3-enedioate in the cytosol. 5 carboxymethyl 2 hydroxymuconate delta isomerase (EC 5.3.3.10), encoded by WP_006402378.1.
- H+ + 5-Carboxy-2-oxohept-3-enedioate → CO2 + 2-Hydroxyhepta-2-4-dienedioate in the cytosol. 5 carboxy 2 oxohept 3 enedioate decarboxylation, encoded by WP_006403438.1 or WP_060181419.1 or WP_155824959.1.
- H2O + 2-Hydroxyhepta-2-4-dienedioate → 4-Hydroxy-2-ketopimelate in the cytosol. 2hh24dd hydratase, encoded by WP_006402377.1 or WP_206381739.1.
- 4-Hydroxy-2-ketopimelate → Pyruvate + Succinic semialdehyde in the cytosol. 4h2kpi Lyase (EC 4.1.2.52), encoded by WP_206381241.1.
- H+ + NADH + O2 + 4-Hydroxyphenylacetate → H2O + NAD+ + 3-4-Dihydroxyphenylacetate in the cytosol. 4 hydroxyphenylacetate 3 monooxygenase nadh (EC 1.14.14.9), encoded by WP_206380523.1 or WP_206381473.1.

Subsystem: 4 hydroxyphenylacetate catabolism